Cardiolipin Biosynthesis CL(18:0/16:1(9Z)/22:5(7Z,10Z,13Z,16Z,19Z)/22:5(7Z,10Z,13Z,16Z,19Z)) (SMP0028006, PW028883)

Organism: Homo sapiens
Category: Metabolic

Summary:
Cardiolipin (CL) is an important component of the inner mitochondrial membrane where it constitutes about 20% of the total lipid composition. It is essential for the optimal function of numerous enzymes that are involved in mitochondrial energy metabolism. (Wikipedia) Cardiolipin biosynthesis occurs mainly in the mitochondria, but there also exists an alternative synthesis route for CDP-diacylglycerol that takes place in the endoplasmic reticulum. This second route may supplement this pathway. All membrane-localized enzymes are coloured dark green in the image. First, dihydroxyacetone phosphate (or glycerone phosphate) from glycolysis is used by the cytosolic enzyme glycerol-3-phosphate dehydrogenase [NAD(+)] to synthesize sn-glycerol 3-phosphate. Second, the mitochondrial outer membrane enzyme glycerol-3-phosphate acyltransferase esterifies an acyl-group to the sn-1 position of sn-glycerol 3-phosphate to form 1-acyl-sn-glycerol 3-phosphate (lysophosphatidic acid or LPA). Third, the enzyme 1-acyl-sn-glycerol-3-phosphate acyltransferase converts LPA into phosphatidic acid (PA or 1,2-diacyl-sn-glycerol 3-phosphate) by esterifying an acyl-group to the sn-2 position of the glycerol backbone. PA is then transferred to the inner mitochondrial membrane to continue cardiolipin synthesis. Fourth, magnesium-dependent phosphatidate cytidylyltransferase catalyzes the conversion of PA into CDP-diacylglycerol. Fifth, CDP-diacylglycerol--glycerol-3-phosphate 3-phosphatidyltransferase synthesizes phosphatidylglycerophosphate (PGP). Sixth, phosphatidylglycerophosphatase and protein-tyrosine phosphatase dephosphorylates PGP to form phosphatidylglycerol (PG). Last, cardiolipin synthase catalyzes the synthesis of cardiolipin by transferring a phosphatidyl group from a second CDP-diacylglycerol to PG. It requires a divalent metal cation cofactor.

Steps:
1. NADH + Dihydroxyacetone phosphate + Hydrogen Ion => NAD + Glycerol 3-phosphate; catalyst: Glycerol-3-phosphate dehydrogenase [NAD(+)], cytoplasmic (GPD1)
2. Stearoyl-CoA + Glycerol 3-phosphate => Coenzyme A + LPA(18:0/0:0); catalyst: Glycerol-3-phosphate acyltransferase 1, mitochondrial (GPAM)
3. LPA(18:0/0:0) + Palmitoleyl-CoA => Coenzyme A + PA(18:0/16:1(9Z)); catalyst: 1-acyl-sn-glycerol-3-phosphate acyltransferase epsilon (AGPAT5)
4. Cytidine triphosphate + PA(18:0/16:1(9Z)) => Pyrophosphate + CDP-DG(18:0/16:1(9Z)); catalyst: Phosphatidate cytidylyltransferase 2 (CDS2); EC 2.7.7.41
5. CDP-DG(18:0/16:1(9Z)) + Glycerol 3-phosphate => Cytidine monophosphate + PGP(18:0/16:1(9Z)); catalyst: CDP-diacylglycerol--glycerol-3-phosphate 3-phosphatidyltransferase, mitochondrial (PGS1); EC 2.7.8.5
6. Water + PGP(18:0/16:1(9Z)) => PG(18:0/16:1(9Z)) + Phosphate; catalyst: Phosphatidylglycerophosphatase and protein-tyrosine phosphatase 1 (PTPMT1)
7. PG(18:0/16:1(9Z)) + CDP-DG(22:5(7Z,10Z,13Z,16Z,19Z)/22:5(7Z,10Z,13Z,16Z,19Z)) => Cytidine monophosphate + CL(18:0/16:1(9Z)/22:5(7Z,10Z,13Z,16Z,19Z)/22:5(7Z,10Z,13Z,16Z,19Z)); catalyst: Cardiolipin synthase (CRLS1)

Linked pathways:
Glycolysis via Dihydroxyacetone phosphate

Proteins:
Phosphatidate cytidylyltransferase 2 (CDS2, O95674); Cardiolipin synthase (CRLS1, Q9UJA2); CDP-diacylglycerol--glycerol-3-phosphate 3-phosphatidyltransferase, mitochondrial (PGS1, Q32NB8); Glycerol-3-phosphate acyltransferase 1, mitochondrial (GPAM, Q9HCL2); Glycerol-3-phosphate dehydrogenase [NAD(+)], cytoplasmic (GPD1, P21695); Phosphatidylglycerophosphatase and protein-tyrosine phosphatase 1 (PTPMT1, Q8WUK0); 1-acyl-sn-glycerol-3-phosphate acyltransferase epsilon (AGPAT5, Q9NUQ2)

Metabolites:
CDP-DG(18:0/16:1(9Z)); CDP-DG(22:5(7Z,10Z,13Z,16Z,19Z)/22:5(7Z,10Z,13Z,16Z,19Z)); CL(18:0/16:1(9Z)/22:5(7Z,10Z,13Z,16Z,19Z)/22:5(7Z,10Z,13Z,16Z,19Z)); Coenzyme A; Cytidine monophosphate; Cytidine triphosphate; Dihydroxyacetone phosphate; Glycerol 3-phosphate; Hydrogen Ion; LPA(18:0/0:0); NAD; NADH; PA(18:0/16:1(9Z)); PG(18:0/16:1(9Z)); PGP(18:0/16:1(9Z)); Palmitoleyl-CoA; Phosphate; Pyrophosphate; Stearoyl-CoA; Water

References:
PMID 16678169, PMID 21173190, PMID 22409430, PMID 18238778, PMID 16460752, PMID 24549054, PMID 7772607, PMID 14702039, PMID 17974005